Microbial metabolism in diverse environments - Chlamydia trachomatis A2497
KEGG pathway cty01120
Organism: Chlamydia trachomatis A2497 (Prokaryotes > Bacteria > Chlamydiota > Chlamydia)
The steps and any description are KEGG's general ones. This genome's genes are matched to them by orthology.
Class: Pathway map

Pentose phosphate pathway (Pentose phosphate cycle) (module M00004, complete in this genome)
1) beta-D-Glucose 6-phosphate <=> D-Glucono-1,5-lactone 6-phosphate. beta-D-Glucose 6-phosphate + NADP+ <=> D-Glucono-1,5-lactone 6-phosphate + NADPH + H+ (R02736, EC 1.1.1.363, 1.1.1.49). Catalysed by glucose-6-phosphate 1-dehydrogenase: zwf (CTR_1791). Alternatively: beta-D-Glucose 6-phosphate + NAD+ <=> D-Glucono-1,5-lactone 6-phosphate + NADH + H+ (R10907, EC 1.1.1.363). Catalysed by glucose-6-phosphate 1-dehydrogenase: zwf.
2) D-Glucono-1,5-lactone 6-phosphate <=> 6-Phospho-D-gluconate. D-Glucono-1,5-lactone 6-phosphate + H2O <=> 6-Phospho-D-gluconate (R02035, EC 3.1.1.31). Catalysed by 6-phosphogluconolactonase: devB (CTR_1801).
3) 6-Phospho-D-gluconate <=> D-Ribulose 5-phosphate. 6-Phospho-D-gluconate + NADP+ <=> D-Ribulose 5-phosphate + CO2 + NADPH + H+ (R01528, EC 1.1.1.44). Catalysed by 6-phosphogluconate dehydrogenase: gnd (CTR_0621). Alternatively: 6-Phospho-D-gluconate + NAD+ <=> D-Ribulose 5-phosphate + CO2 + NADH + H+ (R10221, EC 1.1.1.343). Catalysed by 6-phosphogluconate dehydrogenase: gnd.
4) D-Ribulose 5-phosphate <=> D-Xylulose 5-phosphate (R01529, EC 5.1.3.1). Catalysed by ribulose-phosphate 3-epimerase: araD (CTR_1201).
5) From the product of step 3: D-Ribulose 5-phosphate <=> D-Ribose 5-phosphate. D-Ribose 5-phosphate <=> D-Ribulose 5-phosphate (R01056, EC 5.3.1.6). Catalysed by ribose 5-phosphate isomerase A: rpiA (CTR_2071).
6) D-Ribose 5-phosphate + D-Xylulose 5-phosphate <=> Sedoheptulose 7-phosphate + D-Glyceraldehyde 3-phosphate. Sedoheptulose 7-phosphate + D-Glyceraldehyde 3-phosphate <=> D-Ribose 5-phosphate + D-Xylulose 5-phosphate (R01641, EC 2.2.1.1). Catalysed by transketolase: tktB (CTR_7541).
7) Sedoheptulose 7-phosphate + D-Glyceraldehyde 3-phosphate <=> D-Erythrose 4-phosphate + D-Fructose 6-phosphate (R08575, EC 2.2.1.2). Catalysed by transaldolase: tal (CTR_3081).
8) D-Erythrose 4-phosphate + D-Xylulose 5-phosphate <=> D-Fructose 6-phosphate + D-Glyceraldehyde 3-phosphate. D-Fructose 6-phosphate + D-Glyceraldehyde 3-phosphate <=> D-Erythrose 4-phosphate + D-Xylulose 5-phosphate (R01067, EC 2.2.1.1). Catalysed by transketolase: tktB.
9) D-Fructose 6-phosphate <=> alpha-D-Glucose 6-phosphate. alpha-D-Glucose 6-phosphate <=> D-Fructose 6-phosphate (R13199, EC 5.3.1.9). Catalysed by glucose-6-phosphate isomerase: pgi (CTR_3761).
10) alpha-D-Glucose 6-phosphate <=> beta-D-Glucose 6-phosphate (R02739, EC 5.3.1.9). Catalysed by glucose-6-phosphate isomerase: pgi.

Reductive pentose phosphate cycle (Calvin cycle) (module M00165, partly present)
1) CO2 + D-Ribulose 1,5-bisphosphate <=> 3-Phospho-D-glycerate. Reaction R00024. No gene is listed for this step.
2) 3-Phospho-D-glycerate <=> 3-Phospho-D-glyceroyl phosphate. ATP + 3-Phospho-D-glycerate <=> ADP + 3-Phospho-D-glyceroyl phosphate (R01512, EC 2.7.2.3). Catalysed by phosphoglycerate kinase: pgk (CTR_6971).
3) 3-Phospho-D-glyceroyl phosphate <=> D-Glyceraldehyde 3-phosphate. D-Glyceraldehyde 3-phosphate + Orthophosphate + NAD+ <=> 3-Phospho-D-glyceroyl phosphate + NADH + H+ (R01061, EC 1.2.1.12). Catalysed by glyceraldehyde 3-phosphate dehydrogenase (phosphorylating): gapA (CTR_5081).
4) D-Glyceraldehyde 3-phosphate <=> Glycerone phosphate (R01015, EC 5.3.1.1). Catalysed by triosephosphate isomerase (TIM): tpiS (CTR_3241).
5) D-Glyceraldehyde 3-phosphate + Glycerone phosphate <=> D-Fructose 1,6-bisphosphate. D-Fructose 1,6-bisphosphate <=> Glycerone phosphate + D-Glyceraldehyde 3-phosphate (R01068, EC 4.1.2.13). Catalysed by fructose-bisphosphate aldolase, class I: dhnA (CTR_2091).
6) D-Fructose 1,6-bisphosphate <=> D-Fructose 6-phosphate. Reaction R00762. No gene is listed for this step.
7) D-Fructose 6-phosphate + D-Glyceraldehyde 3-phosphate <=> D-Erythrose 4-phosphate + D-Xylulose 5-phosphate. Reaction R01067 (tktB), as in step 8 of module M00004.
8) D-Erythrose 4-phosphate + Glycerone phosphate <=> Sedoheptulose 1,7-bisphosphate. Sedoheptulose 1,7-bisphosphate <=> Glycerone phosphate + D-Erythrose 4-phosphate (R01829, EC 4.1.2.13). Catalysed by fructose-bisphosphate aldolase, class I: dhnA.
9) From the product of step 7: D-Erythrose 4-phosphate + D-Fructose 6-phosphate <=> Sedoheptulose 7-phosphate + D-Glyceraldehyde 3-phosphate. Reaction R08575 (tal), as in step 7 of module M00004.
10) From the product of step 8: Sedoheptulose 1,7-bisphosphate <=> Sedoheptulose 7-phosphate. Reaction R01845. No gene is listed for this step.
11) Sedoheptulose 7-phosphate + D-Glyceraldehyde 3-phosphate <=> D-Ribose 5-phosphate + D-Xylulose 5-phosphate. Reaction R01641 (tktB), as in step 6 of module M00004.
12) D-Ribose 5-phosphate <=> D-Ribulose 5-phosphate. Reaction R01056 (rpiA), as in step 5 of module M00004.
13) From the product of step 11: D-Xylulose 5-phosphate <=> D-Ribulose 5-phosphate. Reaction R01529 (araD), as in step 4 of module M00004.
14) D-Ribulose 5-phosphate <=> D-Ribulose 1,5-bisphosphate. Reaction R01523. No gene is listed for this step.

Further reactions
- Acetyl-CoA <=> Malonyl-CoA. ATP + Acetyl-CoA + HCO3- <=> ADP + Orthophosphate + Malonyl-CoA (R00742, EC 6.4.1.2). Catalysed by acetyl-CoA carboxylase, biotin carboxylase subunit: accC (CTR_1231); acetyl-CoA carboxylase carboxyl transferase subunit alpha: accA (CTR_2601); acetyl-CoA carboxylase carboxyl transferase subunit beta: accD (CTR_2881); acetyl-CoA carboxylase biotin carboxyl carrier protein: accB (CTR_1221).
- Succinate <=> Fumarate. Quinone + Succinate <=> Hydroquinone + Fumarate (R02164, EC 1.3.5.1). Catalysed by succinate dehydrogenase iron-sulfur subunit: sdhB (CTR_5941).
- Oxaloacetate <=> (S)-Malate. (S)-Malate + NAD+ <=> Oxaloacetate + NADH + H+ (R00342, EC 1.1.1.37). Catalysed by malate dehydrogenase: mdhC (CTR_3741).
- Succinate <=> Succinyl-CoA. ATP + Succinate + CoA <=> ADP + Orthophosphate + Succinyl-CoA (R00405, EC 6.2.1.5). Catalysed by succinyl-CoA synthetase alpha subunit: sucD (CTR_8291); succinyl-CoA synthetase beta subunit: sucC (CTR_8281).
- Glycine <=> L-Serine. 5,10-Methylenetetrahydrofolate + Glycine + H2O <=> Tetrahydrofolate + L-Serine (R00945, EC 2.1.2.1). Catalysed by glycine hydroxymethyltransferase: glyA (CTR_4331).
- 2-Phospho-D-glycerate <=> Phosphoenolpyruvate. 2-Phospho-D-glycerate <=> Phosphoenolpyruvate + H2O (R00658, EC 4.2.1.11). Catalysed by enolase 1/2/3: eno (CTR_5901).
- 10-Formyltetrahydrofolate <=> 5,10-Methenyltetrahydrofolate. 5,10-Methenyltetrahydrofolate + H2O <=> 10-Formyltetrahydrofolate + H+ (R01655, EC 3.5.4.9). Catalysed by methylenetetrahydrofolate dehydrogenase (NADP+) / methenyltetrahydrofolate cyclohydrolase: folD (CTR_0771).
- 5,10-Methenyltetrahydrofolate <=> 5,10-Methylenetetrahydrofolate. 5,10-Methylenetetrahydrofolate + NADP+ <=> 5,10-Methenyltetrahydrofolate + NADPH (R01220, EC 1.5.1.5). Catalysed by methylenetetrahydrofolate dehydrogenase (NADP+) / methenyltetrahydrofolate cyclohydrolase: folD.
- (2R)-3-Sulfolactate <=> 3-Sulfopyruvate. (2R)-3-Sulfolactate + NAD+ <=> 3-Sulfopyruvate + NADH + H+ (R07136, EC 1.1.1.37). Catalysed by malate dehydrogenase: mdhC.
- L-Aspartate <=> 4-Phospho-L-aspartate. ATP + L-Aspartate <=> ADP + 4-Phospho-L-aspartate (R00480, EC 2.7.2.4). Catalysed by aspartate kinase: lysC (CTR_3601).
- 4-Phospho-L-aspartate <=> L-Aspartate 4-semialdehyde. L-Aspartate 4-semialdehyde + Orthophosphate + NADP+ <=> 4-Phospho-L-aspartate + NADPH + H+ (R02291, EC 1.2.1.11). Catalysed by aspartate-semialdehyde dehydrogenase: asd (CTR_3611).
- D-Fructose 6-phosphate <=> D-Fructose 1,6-bisphosphate. ATP + D-Fructose 6-phosphate <=> ADP + D-Fructose 1,6-bisphosphate (R00756, EC 2.7.1.11). Catalysed by 6-phosphofructokinase 1: pfkA (CTR_1991).
- Sulfite <=> Hydrogen sulfide. Hydrogen sulfide + 3 NADP+ + 3 H2O <=> Sulfite + 3 NADPH + 3 H+ (R00858, EC 1.8.1.2). Catalysed by sulfite reductase (NADPH) flavoprotein alpha-component: CTR_4361.
- Pyruvate <=> Phosphoenolpyruvate. ATP + Pyruvate <=> ADP + Phosphoenolpyruvate (R00200, EC 2.7.1.40). Catalysed by pyruvate kinase: pykF (CTR_3291).
- Pyruvate <=> Acetyl-CoA. Pyruvate + CoA + NAD+ <=> Acetyl-CoA + CO2 + NADH + H+ (R00209, EC 1.2.1.104). Catalysed by pyruvate dehydrogenase E1 component subunit alpha: pdhA (CTR_2401); pyruvate dehydrogenase E1 component subunit beta: pdhB (CTR_2411); dihydrolipoyl dehydrogenase: lpdA (CTR_5601); pyruvate dehydrogenase E2 component (dihydrolipoyllysine-residue acetyltransferase): pdhC (CTR_2421).
- Oxaloacetate <=> Phosphoenolpyruvate. GTP + Oxaloacetate <=> GDP + Phosphoenolpyruvate + CO2 (R00431, EC 4.1.1.32). Catalysed by phosphoenolpyruvate carboxykinase (GTP): pckA (CTR_7141).
- Oxaloacetate <=> Phosphoenolpyruvate. ITP + Oxaloacetate <=> IDP + Phosphoenolpyruvate + CO2 (R00726, EC 4.1.1.32). Catalysed by phosphoenolpyruvate carboxykinase (GTP): pckA.
- 2-Oxoglutarate <=> Succinyl-CoA. 2-Oxoglutarate + CoA + NAD+ <=> Succinyl-CoA + CO2 + NADH + H+ (R08549, EC 1.2.1.105). Catalysed by 2-oxoglutarate dehydrogenase E1 component: sucA (CTR_0531); dihydrolipoyl dehydrogenase: lpdA; 2-oxoglutarate dehydrogenase E2 component (dihydrolipoamide succinyltransferase): sucB (CTR_0541), sucB (CTR_3991).
- L-Glutamate <=> L-Glutamyl-tRNA(Glu). tRNA(Glu) + L-Glutamate + ATP <=> L-Glutamyl-tRNA(Glu) + Diphosphate + AMP (R05578, EC 6.1.1.17). Catalysed by glutamyl-tRNA synthetase: gltX (CTR_4471).
- L-Glutamyl-tRNA(Glu) <=> (S)-4-Amino-5-oxopentanoate. L-Glutamyl-tRNA(Glu) + NADPH + H+ <=> (S)-4-Amino-5-oxopentanoate + tRNA(Glu) + NADP+ (R04109, EC 1.2.1.70). Catalysed by glutamyl-tRNA reductase: hemA (CTR_6671).
- (S)-4-Amino-5-oxopentanoate <=> 5-Aminolevulinate. 5-Aminolevulinate <=> (S)-4-Amino-5-oxopentanoate (R02272, EC 5.4.3.8). Catalysed by glutamate-1-semialdehyde 2,1-aminomutase: hemL (CTR_2041).
- 5-Aminolevulinate <=> Porphobilinogen. 2 5-Aminolevulinate <=> Porphobilinogen + 2 H2O (R00036, EC 4.2.1.24). Catalysed by porphobilinogen synthase: hemB (CTR_6371).
- Porphobilinogen <=> Hydroxymethylbilane. 4 Porphobilinogen + H2O <=> Hydroxymethylbilane + 4 Ammonia (R00084, EC 2.5.1.61). Catalysed by hydroxymethylbilane synthase: hemC (CTR_2941).
- Hydroxymethylbilane <=> Uroporphyrinogen III. Hydroxymethylbilane <=> Uroporphyrinogen III + H2O (R03165, EC 4.2.1.75). Catalysed by uroporphyrinogen-III synthase: CTR_4341.
- D-Fructose 6-phosphate <=> D-Fructose 1,6-bisphosphate. Diphosphate + D-Fructose 6-phosphate <=> Orthophosphate + D-Fructose 1,6-bisphosphate (R00764, EC 2.7.1.90). Catalysed by diphosphate-dependent phosphofructokinase: pfkA_2 (CTR_2011).
- L-Serine <=> 5,10-Methylenetetrahydromethanopterin. L-Serine + 5,6,7,8-Tetrahydromethanopterin <=> 5,10-Methylenetetrahydromethanopterin + Glycine + H2O (R09099, EC 2.1.2.1). Catalysed by glycine hydroxymethyltransferase: glyA.
- 2-Phospho-D-glycerate <=> 3-Phospho-D-glycerate (R01518, EC 5.4.2.11). Catalysed by 2,3-bisphosphoglycerate-dependent phosphoglycerate mutase: pgmA (CTR_7261).
- alpha-D-Glucose 6-phosphate <=> beta-D-Fructose 6-phosphate (R02740, EC 5.3.1.9). Catalysed by glucose-6-phosphate isomerase: pgi.
- 4-Hydroxybenzoate <=> Phenol. 4-Hydroxybenzoate <=> Phenol + CO2 (R01238, EC 4.1.1.61). Catalysed by flavin prenyltransferase: CTR_2141; 4-hydroxybenzoate decarboxylase subunit C: CTR_0841.
- L-Aspartate 4-semialdehyde <=> (2S,4S)-4-Hydroxy-2,3,4,5-tetrahydrodipicolinate. L-Aspartate 4-semialdehyde + Pyruvate <=> (2S,4S)-4-Hydroxy-2,3,4,5-tetrahydrodipicolinate + H2O (R10147, EC 4.3.3.7). Catalysed by 4-hydroxy-tetrahydrodipicolinate synthase: dapA (CTR_3591).
- 3'-Phosphoadenylyl sulfate <=> Adenylyl sulfate. 3'-Phosphoadenylyl sulfate + H2O <=> Adenylyl sulfate + Orthophosphate (R00508, EC 3.1.3.7). Catalysed by 3'(2'), 5'-bisphosphate nucleotidase: cysQ (CTR_7781).
- D-Fructose 1-phosphate <=> Glycerone phosphate. D-Fructose 1-phosphate <=> Glycerone phosphate + D-Glyceraldehyde (R02568, EC 4.1.2.13). Catalysed by fructose-bisphosphate aldolase, class I: dhnA.
- LL-2,6-Diaminoheptanedioate <=> meso-2,6-Diaminoheptanedioate (R02735, EC 5.1.1.7). Catalysed by diaminopimelate epimerase: dapF (CTR_4311).
- 2,3,4,5-Tetrahydrodipicolinate <=> (2S,4S)-4-Hydroxy-2,3,4,5-tetrahydrodipicolinate. 2,3,4,5-Tetrahydrodipicolinate + NAD+ + H2O <=> (2S,4S)-4-Hydroxy-2,3,4,5-tetrahydrodipicolinate + NADH + H+ (R04198, EC 1.17.1.8). Catalysed by 4-hydroxy-tetrahydrodipicolinate reductase: dapB (CTR_3621).
- 2,3,4,5-Tetrahydrodipicolinate <=> (2S,4S)-4-Hydroxy-2,3,4,5-tetrahydrodipicolinate. 2,3,4,5-Tetrahydrodipicolinate + NADP+ + H2O <=> (2S,4S)-4-Hydroxy-2,3,4,5-tetrahydrodipicolinate + NADPH + H+ (R04199, EC 1.17.1.8). Catalysed by 4-hydroxy-tetrahydrodipicolinate reductase: dapB.

Modules complete in this genome
- Pentose phosphate pathway (Pentose phosphate cycle) (M00004)
- Pentose phosphate pathway, oxidative phase, glucose-6P => ribulose-5P (M00006)
- Pentose phosphate pathway, non-oxidative phase, fructose-6P => ribose-5P (M00007)
